# Nitrogen metabolism - Pseudonocardia sp. DSM 110487
KEGG pathway psds00910
Organism: Pseudonocardia sp. DSM 110487 (Prokaryotes > Bacteria > Actinomycetota > Pseudonocardia)
The steps and any description are KEGG's general ones. This genome's genes are matched to them by orthology.
Only part of this genome's gene assignments is listed here.
Class: Metabolism > Energy metabolism

[Reactions]
- Nitrite => Ammonia. Ammonia + 3 NAD+ + 2 H2O <=> Nitrite + 3 NADH + 3 H+ (R00787, EC 1.7.1.15). Catalysed by nitrite reductase (NADH) large subunit: nirB (K1T35_05890); nitrite reductase (NADH) small subunit: nirD (K1T35_05895).
- Carbamoyl phosphate => Carbamate. ATP + Carbamate <=> ADP + Carbamoyl phosphate (R01395, EC 2.7.2.2). Catalysed by carbamate kinase: K1T35_37620.
- Ammonia => L-Glutamine. ATP + L-Glutamate + Ammonia <=> ADP + Orthophosphate + L-Glutamine (R00253, EC 6.3.1.2). Catalysed by glutamine synthetase: glnA (K1T35_20535), glnT (K1T35_20945), K1T35_21090, K1T35_24695, K1T35_27675, glnA (K1T35_29450), glnA (K1T35_33710), K1T35_35675.
- L-Glutamate <=> Ammonia. L-Glutamate + NAD+ + H2O <=> 2-Oxoglutarate + Ammonia + NADH + H+ (R00243, EC 1.4.1.2). Catalysed by glutamate dehydrogenase: K1T35_08630, K1T35_29615.
- L-Glutamate <=> Ammonia. L-Glutamate + NADP+ + H2O <=> 2-Oxoglutarate + Ammonia + NADPH + H+ (R00248, EC 1.4.1.13). Catalysed by glutamate synthase (NADPH) large chain: gltB (K1T35_10085); glutamate synthase (NADPH) small chain: K1T35_10080.
- L-Glutamine => L-Glutamate. 2 L-Glutamate + NADP+ <=> L-Glutamine + 2-Oxoglutarate + NADPH + H+ (R00114, EC 1.4.1.13). Catalysed by glutamate synthase (NADPH) large chain: gltB; glutamate synthase (NADPH) small chain: K1T35_10080.
- CO2 => HCO3-. HCO3- + H+ <=> CO2 + H2O (R10092, EC 4.2.1.1). Catalysed by carbonic anhydrase: K1T35_12205, K1T35_30120; carbonic anhydrase: K1T35_41285.
- HCO3- + Cyanate => Carbamate. Cyanate + H+ + HCO3- <=> CO2 + Carbamate (R03546, EC 4.2.1.104). Catalysed by cyanate lyase: cynS (K1T35_27975).
- 2-Nitropropane => Nitrite. Ethylnitronate + Oxygen + Reduced FMN <=> Acetaldehyde + Nitrite + FMN + H2O (R00025, EC 1.13.12.16). Catalysed by nitronate monooxygenase: K1T35_33920.
- Formamide => Ammonia + Formate. Formamide + H2O <=> Formate + Ammonia (R00524, EC 3.5.1.49). Catalysed by formamidase: K1T35_08405, K1T35_20670.
- Nitrile => Ammonia. Nitrile + 2 H2O <=> Carboxylate + Ammonia (R00540, EC 3.5.5.1). Catalysed by nitrilase: K1T35_06035.
